Gut microbiome atlas model msp_0075: Exchange and demand reactions
Organism: Lachnospiraceae bacterium GAM79 / [Clostridium] sp. CAG:91 & sp. 2789STDY5834873 (metagenomic species pangenome msp_0075)
147 reactions.

Boundary reactions, boundary, both ways: Cl-; Cu2+; Mg; Ca2+; H2O; H2; Fe2+; fe3; L-Alanine; L-Arginine; L-Asparagine; L-Aspartate; L-Cysteine; L-Glutamate; L-Glutamine; L-Histidine; L-Isoleucine; L-Leucine; L-Lysine; L-Methionine; L-Phenylalanine; L-Threonine; L-Tryptophan; L-Tyrosine; L-Valine; Glycine; L-Proline; Mn2+; Co2+; Nitrate; Folate; H+; Zn2+; L-Serine.

Boundary reactions, boundary, closed by default: Sulfate; NH3; Nitrite; O2; H2S; Allantoin; Amylotriose; BIOT; Cytidine; Cytosine; D-Alanine; Deoxyguanosine; Deoxyinosine; Deoxyuridine; D-Serine; GLUM; Glycerol; GSH; Guanine; Homocysteine; L-Inositol; Ornithine; PPi; XAN; 5'-Deoxyadenosine; Calomide; Cbl; Citrate; Cys-Gly; Dulcose; Glycolaldehyde; Maltohexaose; Methanol; N-Acetyl-D-glucosamine; PM; Putrescine; Sorbitol; Spermidine; Taurine; Thiamin; TRHL; Oxidized glutathione; Adenine; Nicotinamide; 4-Hydroxybenzoate; D-Glutamate; N-Acetyl-D-mannosamine; Siroheme; Menaquinone 7; 2-Demethylmenaquinone 8; Menaquinone 8; Ubiquinone-8; ABEE; Neu5Ac; Nicotinamide ribonucleotide; 1,2-Diacyl-sn-glycerol dioctadecanoyl; L-Fucose; Arabinan; Linolenate; Amylose; Linoleate; Melitose; H2O2; NO; Sulfite.

Boundary reactions, boundary, leaves the system: Biomass; Butyrate; D-Lactate; Ethanol; Formate; L-Lactate; Propionate; CO2; Acetate; Succinate; (S,S)-2,3-Butanediol; Acetaldehyde; Choline; Acetoacetate; Formaldehyde; Fumarate; indol; Isovaleric acid.

Boundary reactions, boundary, enters the system: Phosphate; D-Glucose; Adenosine; AMP; Deoxyadenosine; Deoxycytidine; D-Ribose; Heme; HYXN; Inosine; LACT; L-Arabinose; Maltose; Niacin; Pyridoxal; Riboflavin; Sucrose; Thymidine; Thyminose; Uracil; Uridine; D-Arabinose; PAN; D-Fructose; D-Mannose; L-Rhamnose; beta D-Galactose; Starch; Melibiose; N2.